# Histidine metabolism - Glutamicibacter sp. M10
KEGG pathway glm00340
Organism: Glutamicibacter sp. M10 (Prokaryotes > Bacteria > Actinomycetota > Glutamicibacter)
Projected from a reference pathway through KEGG orthologs, so not all of it need apply to this organism.
Only part of this genome's gene assignments is listed here.
Class: Metabolism > Amino acid metabolism

Histidine biosynthesis, PRPP => histidine (module M00026, complete in this genome)
(1) 5-Phospho-alpha-D-ribose 1-diphosphate <=> 1-(5-Phospho-D-ribosyl)-ATP. 1-(5-Phospho-D-ribosyl)-ATP + Diphosphate <=> ATP + 5-Phospho-alpha-D-ribose 1-diphosphate (R01071, EC 2.4.2.17). Catalysed by ATP phosphoribosyltransferase: hisG (N6V40_09895).
(2) 1-(5-Phospho-D-ribosyl)-ATP => Phosphoribosyl-AMP. 1-(5-Phospho-D-ribosyl)-ATP + H2O <=> Phosphoribosyl-AMP + Diphosphate (R04035, EC 3.6.1.31). Catalysed by phosphoribosyl-ATP pyrophosphohydrolase: N6V40_09890.
(3) Phosphoribosyl-AMP => 5-(5-Phospho-D-ribosylaminoformimino)-1-(5-phosphoribosyl)-imidazole-4-carboxamide. Phosphoribosyl-AMP + H2O <=> 5-(5-Phospho-D-ribosylaminoformimino)-1-(5-phosphoribosyl)-imidazole-4-carboxamide (R04037, EC 3.5.4.19). Catalysed by phosphoribosyl-AMP cyclohydrolase: hisI (N6V40_09930).
(4) 5-(5-Phospho-D-ribosylaminoformimino)-1-(5-phosphoribosyl)-imidazole-4-carboxamide <=> N-(5'-Phospho-D-1'-ribulosylformimino)-5-amino-1-(5''-phospho-D-ribosyl)-4-imidazolecarboxamide (R04640, EC 5.3.1.16). Catalysed by phosphoribosyl isomerase A: priA (N6V40_14495).
(5) N-(5'-Phospho-D-1'-ribulosylformimino)-5-amino-1-(5''-phospho-D-ribosyl)-4-imidazolecarboxamide => D-erythro-1-(Imidazol-4-yl)glycerol 3-phosphate. N-(5'-Phospho-D-1'-ribulosylformimino)-5-amino-1-(5''-phospho-D-ribosyl)-4-imidazolecarboxamide + L-Glutamine <=> D-erythro-1-(Imidazol-4-yl)glycerol 3-phosphate + 1-(5'-Phosphoribosyl)-5-amino-4-imidazolecarboxamide + L-Glutamate (R04558, EC 4.3.2.10). Catalysed by imidazole glycerol-phosphate synthase subunit HisF: hisF (N6V40_09900); imidazole glycerol-phosphate synthase subunit HisH: hisH (N6V40_14505).
(6) D-erythro-1-(Imidazol-4-yl)glycerol 3-phosphate => 3-(Imidazol-4-yl)-2-oxopropyl phosphate. D-erythro-1-(Imidazol-4-yl)glycerol 3-phosphate <=> 3-(Imidazol-4-yl)-2-oxopropyl phosphate + H2O (R03457, EC 4.2.1.19). Catalysed by imidazoleglycerol-phosphate dehydratase: hisB (N6V40_14510).
(7) 3-(Imidazol-4-yl)-2-oxopropyl phosphate <=> L-Histidinol phosphate. Reaction R03243.
(8) L-Histidinol phosphate => L-Histidinol. Reaction R03013.
(9) L-Histidinol => L-Histidinal. L-Histidinol + NAD+ <=> L-Histidinal + NADH + H+ (R03012, EC 1.1.1.23). Catalysed by histidinol dehydrogenase: hisD (N6V40_09375).
(10) L-Histidinal => L-Histidine. L-Histidinal + H2O + NAD+ <=> L-Histidine + NADH + H+ (R01163, EC 1.1.1.23). Catalysed by histidinol dehydrogenase: hisD.

Further reactions
* L-Histidine => Urocanate. L-Histidine <=> Urocanate + Ammonia (R01168, EC 4.3.1.3). Catalysed by histidine ammonia-lyase: hutH (N6V40_05975).
* N-Formimino-L-glutamate => L-Glutamate. N-Formimino-L-glutamate + H2O <=> L-Glutamate + Formamide (R02285, EC 3.5.3.8). Catalysed by formiminoglutamase: hutG (N6V40_05870).

Modules complete in this genome
* Histidine biosynthesis, PRPP => histidine (M00026)
